One subsystem of bigg_universe (cdanielmachado/carveme), a genome-scale metabolic model of an organism or community that the file does not name: 5 reactions.
The model file names no subsystems; reactions are grouped by the subsystem or pathway that their identifiers have in BiGG, VMH, KEGG or MetaCyc, so a group may be only a fragment of its pathway.

1. Dipicolinate synthase, EC 1.3.1
   2,3-Dihydrodipicolinate + NAD+ <=> Dipicolinate + H+ + NADH  (cytosol)

2. Beta lactamase, EC 3.5.2.6
   H2O + Penicillin C9H11N2O4S <=> H+ + Penicilloic acid C9H12N2O5S  (cytosol)

3. Choline dehydrogenase  FAD dependent, EC 1.1.99.1
   Choline + FAD <=> Betaine aldehyde + FADH2  (cytosol)

4. Methionyl tRNA formyltransferase, EC 2.1.2.9
   10-Formyltetrahydrofolate + L-Methionyl-tRNA (Met) <=> N-Formylmethionyl-tRNA + 5,6,7,8-Tetrahydrofolate  (cytosol)

5. Penicillin acylase
   H2O + H+ + Penicillin C9H11N2O4S <=> 6 Aminopenicillanate C8H13N2O3S + Formate  (cytosol)

Subsystem: Other function